Cysteine and methionine metabolism - Chlamydia pecorum E58
KEGG pathway cpm00270
Organism: Chlamydia pecorum E58 (Prokaryotes > Bacteria > Chlamydiota > Chlamydia)
Projected from a reference pathway through KEGG orthologs, so not all of it need apply to this organism.
Class: Metabolism > Amino acid metabolism

Cysteine and methionine are sulfur-containing amino acids. Cysteine is synthesized from serine through different pathways in different organism groups. In bacteria and plants, cysteine is converted from serine (via acetylserine) by transfer of hydrogen sulfide. In animals, methionine-derived homocysteine is used as sulfur source and its condensation product with serine (cystathionine) is converted to cysteine. Cysteine is metabolized to pyruvate in multiple routes. Methionine is an essential amino acid, which animals cannot synthesize. In bacteria and plants, methionine is synthesized from aspartate. S-Adenosylmethionine (SAM), synthesized from methionine and ATP, is a methyl group donor in many important transfer reactions including DNA methylation for regulation of gene expression. SAM may also be used to regenerate methionine in the methionine salvage pathway.

## Reactions
- 5'-Methylthioadenosine => S-Methyl-5-thio-D-ribose 1-phosphate. 5'-Methylthioadenosine + Orthophosphate <=> Adenine + S-Methyl-5-thio-D-ribose 1-phosphate (R01402, EC 2.4.2.28). Catalysed by purine-nucleoside/S-methyl-5'-thioadenosine phosphorylase / adenosine deaminase: G5S_0763.
- L-Aspartate => 4-Phospho-L-aspartate. ATP + L-Aspartate <=> ADP + 4-Phospho-L-aspartate (R00480, EC 2.7.2.4). Catalysed by aspartate kinase: lysC (G5S_1094).
- 4-Phospho-L-aspartate => L-Aspartate 4-semialdehyde. L-Aspartate 4-semialdehyde + Orthophosphate + NADP+ <=> 4-Phospho-L-aspartate + NADPH + H+ (R02291, EC 1.2.1.11). Catalysed by aspartate-semialdehyde dehydrogenase: asd (G5S_1095).
- 3-Sulfino-L-alanine => 3-Sulfinylpyruvate. 3-Sulfino-L-alanine + 2-Oxoglutarate <=> 3-Sulfinylpyruvate + L-Glutamate (R02619, EC 2.6.1.1). Catalysed by aspartate aminotransferase: G5S_0303.
- L-Cysteine <=> Mercaptopyruvate. L-Cysteine + 2-Oxoglutarate <=> Mercaptopyruvate + Glutamate (R00896, EC 2.6.1.1). Catalysed by aspartate aminotransferase: G5S_0303.
- L-Cysteate <=> 3-Sulfopyruvate. L-Cysteate + 2-Oxoglutarate <=> 3-Sulfopyruvate + L-Glutamate (R02433, EC 2.6.1.1). Catalysed by aspartate aminotransferase: G5S_0303.
- (2R)-3-Sulfolactate <=> 3-Sulfopyruvate. (2R)-3-Sulfolactate + NAD+ <=> 3-Sulfopyruvate + NADH + H+ (R07136, EC 1.1.1.37). Catalysed by malate dehydrogenase: G5S_0001.
